Cardiolipin Biosynthesis CL(a-13:0/i-13:0/a-17:0/a-15:0)[rac] (PW588061)

Organism: Bos taurus
Category: Metabolic
Propagated by homology from PW386895

Description
Cardiolipin (CL) is an important component of the inner mitochondrial membrane where it constitutes about 20% of the total lipid composition. It is essential for the optimal function of numerous enzymes that are involved in mitochondrial energy metabolism (Wikipedia). Cardiolipin biosynthesis occurs mainly in the mitochondria, but there also exists an alternative synthesis route for CDP-diacylglycerol that takes place in the endoplasmic reticulum. This second route may supplement this pathway. All membrane-localized enzymes are coloured dark green in the image. First, dihydroxyacetone phosphate (or glycerone phosphate) from glycolysis is used by the cytosolic enzyme glycerol-3-phosphate dehydrogenase [NAD(+)] to synthesize sn-glycerol 3-phosphate. Second, the mitochondrial outer membrane enzyme glycerol-3-phosphate acyltransferase esterifies an acyl-group to the sn-1 position of sn-glycerol 3-phosphate to form 1-acyl-sn-glycerol 3-phosphate (lysophosphatidic acid or LPA). Third, the enzyme 1-acyl-sn-glycerol-3-phosphate acyltransferase converts LPA into phosphatidic acid (PA or 1,2-diacyl-sn-glycerol 3-phosphate) by esterifying an acyl-group to the sn-2 position of the glycerol backbone. PA is then transferred to the inner mitochondrial membrane to continue cardiolipin synthesis. Fourth, magnesium-dependent phosphatidate cytidylyltransferase catalyzes the conversion of PA into CDP-diacylglycerol. Fifth, CDP-diacylglycerol--glycerol-3-phosphate 3-phosphatidyltransferase synthesizes phosphatidylglycerophosphate (PGP). Sixth, phosphatidylglycerophosphatase and protein-tyrosine phosphatase dephosphorylates PGP to form phosphatidylglycerol (PG). Last, cardiolipin synthase catalyzes the synthesis of cardiolipin by transferring a phosphatidyl group from a second CDP-diacylglycerol to PG. It requires a divalent metal cation cofactor.

Proteins
Glycerol-3-phosphate dehydrogenase [NAD(+)], cytoplasmic (GPD1, Q5EA88); Glycerol-3-phosphate dehydrogenase [NAD(+)], cytoplasmic (GPD1, Q2HJE6); Phosphatidate cytidylyltransferase 2 (CDS2, A0JNC1); CDP-diacylglycerol--glycerol-3-phosphate 3-phosphatidyltransferase, mitochondrial (PGS1, Q2KJ28); Glycerol-3-phosphate acyltransferase; 1-Acyl-sn-glycerol-3-phosphate acyltransferase epsilon; Phosphatidylglycerophosphatase and protein-tyrosine phosphatase 1; Cardiolipin synthase

Genes in the diagram
GPAM, AGPAT4, PTPMT1, CRLS1

Metabolites
Anteisotridecanoyl-CoA; CDP-DG(a-13:0/i-13:0); CDP-DG(a-17:0/a-15:0); Coenzyme A; Cytidine monophosphate; Cytidine triphosphate; Dihydroxyacetone phosphate; Glycerol 3-phosphate; Hydrogen Ion; Isotridecanoyl-CoA; LysoPA(a-13:0/0:0); NAD; NADH; PA(a-13:0/i-13:0); PG(16:0/16:0); PGP(a-13:0/i-13:0); Phosphate; Pyrophosphate; Water

Reactions among these elements
1. Dihydroxyacetone phosphate + NADH => Glycerol 3-phosphate + NAD; catalysed by Glycerol-3-phosphate dehydrogenase [NAD(+)], cytoplasmic (GPD1)
2. Anteisotridecanoyl-CoA + Glycerol 3-phosphate => Coenzyme A + LysoPA(a-13:0/0:0); catalysed by Glycerol-3-phosphate acyltransferase
3. LysoPA(a-13:0/0:0) + Isotridecanoyl-CoA => PA(a-13:0/i-13:0) + Coenzyme A; catalysed by 1-Acyl-sn-glycerol-3-phosphate acyltransferase epsilon
4. Cytidine triphosphate + PA(a-13:0/i-13:0) => Pyrophosphate + CDP-DG(a-13:0/i-13:0); catalysed by Phosphatidate cytidylyltransferase 2
5. CDP-DG(a-13:0/i-13:0) + Glycerol 3-phosphate => PGP(a-13:0/i-13:0) + Cytidine monophosphate; catalysed by CDP-diacylglycerol--glycerol-3-phosphate 3-phosphatidyltransferase, mitochondrial